AGORA2 Escherichia coli TW09109: Valine, leucine, and isoleucine metabolism
Organism: Escherichia coli TW09109
29 reactions and 28 genes.

reaction | equation | compartment | EC | gene rule | PMID
acyl-CoA dehydrogenase (Isobutiryl-CoA) | 2 isobutyryl-CoA(4-) + O2 → 2 2-Methylprop-2-enoyl-CoA + 2 H2O | cytosol | 1.3.8.1 | ECTW09109_RS23125 | -
dihydroxy-acid dehydratase (2,3-dihydroxy-3-methylbutanoate) | (R)-2,3-Dihydroxy-3-methylbutanoate → 3-methyl-2-oxobutanoate + H2O | cytosol | 4.2.1.9 | 1005520.3.5203.peg | -
3-methyl-2-oxobutanoate synthase | 3-Carboxy-3-hydroxy-4-methylpentanoate + CoA + H+ ⇌ 3-methyl-2-oxobutanoate + Acetyl-CoA + H2O | cytosol | 2.3.3.13, 4.1.3.12 | 1005520.3.292.peg | -
Valine Transaminase | 2-Oxoglutarate + L-valine ⇌ 3-methyl-2-oxobutanoate + L-glutamate | cytosol | 2.6.1.42, 2.6.1.6 | 1005520.3.5202_18.peg | -
Valine-pyruvate aminotransferase, reversible | Pyruvate + L-valine ⇌ 3-methyl-2-oxobutanoate + L-alanine | cytosol | 2.6.1.66 | 1005520.3.4953.peg | -
Isoleucine Transaminase | 2-Oxoglutarate + L-isoleucine ⇌ 3-methyl-2-oxopentanoate + L-glutamate | cytosol | 2.6.1.42 | 1005520.3.5202_18.peg | -
2-oxoisovalerate dehydrogenase (acylating; 3-methyl-2-oxopentanoate) | 3-methyl-2-oxopentanoate + CoA + NAD+ → 2-methylbutanoyl-CoA(4-) + CO2 + NADH | cytosol | 1.2.1.25 | - | -
(S)-2-methylbutanoyl-CoA:oxygen 2,3-oxidoreductase | 2 2-methylbutanoyl-CoA(4-) + O2 → 2 2-methylcrotonoyl-CoA(4-) + 2 H2O | cytosol | 1.3.8.1 | ECTW09109_RS23125 | -
Leucine Transaminase | 2-Oxoglutarate + L-leucine ⇌ 4-methyl-2-oxopentanoate + L-glutamate | cytosol | 2.6.1.42, 2.6.1.6, 2.6.1.67 | 1005520.3.5202_18.peg | -
2-oxoisovalerate dehydrogenase (acylating; 4-methyl-2-oxopentaoate) | 4-methyl-2-oxopentanoate + CoA + NAD+ ⇌ CO2 + Isovaleryl-CoA + NADH | cytosol | 1.2.1.25 | - | -
3 hydroxyisobutyrate dehydrogenase | 3-hydroxy-2-methylpropanoate + NAD+ → 2-methyl-3-oxopropanoate + H+ + NADH | cytosol | 1.1.1.31 | ECTW09109_RS09855 or ECTW09109_RS01770 | -
(2R,3S)-3-methylmalate:NAD+ oxidoreductase | D-erythro-3-Methylmalate + NAD+ → 2-Oxobutanoate + CO2 + NADH | cytosol | - | 1005520.3.291.peg | -
(S)-2-Aceto-2-hydroxybutanoate pyruvate-lyase (carboxylating) | 2-Oxobutanoate + Hydroxy ethyl Thiamin diphosphate ⇌ (S)-2-Aceto-2-hydroxybutanoate + Thiamine diphosphate | cytosol | 2.2.1.6 | 1005520.3.295_6.peg or 1005520.3.296_7.peg or 1005520.3.5109_7.peg or 1005520.3.5110_6.peg or 1005520.3.5200_6.peg or 1005520.3.5201_7.peg | -
(S)-2-Aceto-2-hydroxybutanoate isomerase | (S)-2-Aceto-2-hydroxybutanoate ⇌ (R)-3-Hydroxy-3-methyl-2-oxopentanoate | cytosol | 1.1.1.86, 5.4.99.3 | ECTW09109_RS02135 | -
(R)-2,3-Dihydroxy-3-methylpentanoate:NADP+ oxidoreductase | (R)-2,3-Dihydroxy-3-methylpentanoate + NADP+ ⇌ (R)-3-Hydroxy-3-methyl-2-oxopentanoate + H+ + NADPH | cytosol | 1.1.1.86 | ECTW09109_RS02135 | -
ketol-acid reductoisomerase (2-Acetolactate) | (S)-2-Aceto-2-hydroxybutanoate + H+ + NADPH ⇌ (R)-2,3-Dihydroxy-3-methylpentanoate + NADP+ | cytosol | 1.1.1.86 | 1005520.3.5206.peg | -
Dihydroxy-acid dehydratase (2,3-dihydroxy-3-methylpentanoate) | (R)-2,3-Dihydroxy-3-methylpentanoate → 3-methyl-2-oxopentanoate + H2O | cytosol | 4.2.1.9 | 1005520.3.5203.peg | -
pyruvatethiamin diphosphate acetaldehydetransferase | H+ + Pyruvate + Thiamine diphosphate → CO2 + Hydroxy ethyl Thiamin diphosphate | cytosol | 2.2.1.6 | ((ECTW09109_RS02600 or ECTW09109_RS23960 or ECTW09109_RS02160) and (ECTW09109_RS23965 or ECTW09109_RS02165 or ECTW09109_RS02595)) or ECTW09109_RS23795 | -
2-Acetolactate pyruvate-lyase (carboxylating) | (S)-2-Acetolactate + Thiamine diphosphate ⇌ Hydroxy ethyl Thiamin diphosphate + Pyruvate | cytosol | 2.2.1.6 | 1005520.3.295_6.peg or 1005520.3.296_7.peg or 1005520.3.5109_7.peg or 1005520.3.5110_6.peg or 1005520.3.5200_6.peg or 1005520.3.5201_7.peg | -
Lipoamide synthase | S-Acetyldihydrolipoamide + Thiamine diphosphate → Hydroxy ethyl Thiamin diphosphate + lipoamide | cytosol | 1.2.4.1 | ECTW09109_RS23795 | -
3-isopropylmalate dehydrogenase (EC 1.1.1.85) | 3-Carboxy-2-hydroxy-4-methylpentanoate + NAD+ ⇌ 3-Carboxy-4-methyl-2-oxopentanoate + H+ + NADH | cytosol | 1.1.1.85 | 1005520.3.291.peg | -
2-Oxo-4-methyl-3-carboxypentanoate decarboxylation | 3-Carboxy-4-methyl-2-oxopentanoate + H+ → 4-methyl-2-oxopentanoate + CO2 | cytosol | 1.1.1.85 | - | -
3-isopropylmalate dehydratase | 3-Carboxy-2-hydroxy-4-methylpentanoate ⇌ 2-Isopropylmaleate + H2O | cytosol | 4.2.1.33 | 1005520.3.289_16.peg or 1005520.3.290_15.peg | -
2-isopropylmalate hydratase | 2-Isopropylmaleate + H2O ⇌ 3-Carboxy-3-hydroxy-4-methylpentanoate | cytosol | 4.2.1.33 | 1005520.3.289_16.peg or 1005520.3.290_15.peg | -
ketol-acid reductoisomerase (2,3-dihydroxy-3-methylbutanoate) | (R)-2,3-Dihydroxy-3-methylbutanoate + NADP+ ⇌ (S)-2-Acetolactate + H+ + NADPH | cytosol | 1.1.1.86 | 1005520.3.5206.peg | -
(S)-2-Acetolactate isomerase | (S)-2-Acetolactate ⇌ 2-Oxo-3-hydroxyisovalerate | cytosol | 5.4.99.3, 1.1.1.86 | 1005520.3.5206.peg | -
ketol-acid reductoisomerase (2,3-dihydroxy-3-methylbutanoate) | (R)-2,3-Dihydroxy-3-methylbutanoate + NADP+ ⇌ 2-Oxo-3-hydroxyisovalerate + H+ + NADPH | cytosol | 1.1.1.86 | 1005520.3.5206.peg | -
2-Methylacetyl-CoA thiolase | 2-methylacetoacetyl-CoA(4-) + CoA → Acetyl-CoA + Propanoyl-CoA | cytosol | 2.3.1.16 | ECTW09109_RS09850 or ECTW09109_RS01775 | -
Methylmalonyl Coenzyme A Decarboxylase | H+ + (S)-methylmalonyl-CoA(5-) → CO2 + Propanoyl-CoA | cytosol | 4.1.1.9 | ECTW09109_RS06740 | -

Genes: ECTW09109_RS02135, 1005520.3.292.peg, 1005520.3.295_6.peg, 1005520.3.296_7.peg, 1005520.3.5109_7.peg, 1005520.3.5110_6.peg, 1005520.3.5200_6.peg, 1005520.3.5201_7.peg, ECTW09109_RS02600, ECTW09109_RS23960, ECTW09109_RS02160, ECTW09109_RS23965, ECTW09109_RS02165, ECTW09109_RS02595, ECTW09109_RS23795, ECTW09109_RS23125, 1005520.3.5206.peg, 1005520.3.5203.peg, ECTW09109_RS09855, ECTW09109_RS01770, 1005520.3.5202_18.peg, 1005520.3.291.peg, 1005520.3.289_16.peg, 1005520.3.290_15.peg, ECTW09109_RS09850, ECTW09109_RS01775, ECTW09109_RS06740, 1005520.3.4953.peg